Pyrimidine metabolism in an organism or community that the file does not name
Subsystem of draftMeliloti (diCenzo-GC/Tn-Core), a genome-scale metabolic model of an organism or community that the file does not name. It holds 49 reactions and 50 genes.
The model file names no subsystems; reactions are grouped by the subsystem or pathway that their identifiers have in BiGG, VMH, KEGG or MetaCyc, so a group may be only a fragment of its pathway.

1. ATP:CMP phosphotransferase, EC 2.7.4.14, 2.7.4.25
   H+ + ATP + CMP <=> ADP + CDP  (cytosol)
   Genes: smc00334 or smc01535
   Note: PROTEIN_ASSOCIATION:(smc00334 or smc01535)

2. ATP CDP phosphotransferase, EC 2.7.4.6
   ATP + CDP <=> ADP + CTP  (cytosol)
   Genes: smc00595
   Note: PROTEIN_ASSOCIATION:smc00595

3. UTP:ammonia ligase(ADP-forming), EC 6.3.4.2
   ATP + NH3 + UTP <=> 2 H+ + ADP + Phosphate + CTP  (cytosol)
   Genes: smc01025 or smc03826
   Note: PROTEIN_ASSOCIATION:(smc01025 or smc03826)

4. CTP aminohydrolase, EC 3.5.4.13
   H+ + H2O + CTP => NH3 + UTP  (cytosol)
   Genes: smc02218
   Note: PROTEIN_ASSOCIATION:smc02218

5. UTP L glutamine amido ligase ADP forming, EC 6.3.4.2
   ATP + H2O + L-Glutamine + UTP => 2 H+ + ADP + Phosphate + L-Glutamate + CTP  (cytosol)
   Genes: smc01025 or smc03826
   Note: PROTEIN_ASSOCIATION:(smc01025 or smc03826)

6. ATP UDP phosphotransferase, EC 2.7.4.6
   ATP + UDP <=> ADP + UTP  (cytosol)
   Genes: smc00595
   Note: PROTEIN_ASSOCIATION:smc00595

7. ATP dCMP phosphotransferase, EC 2.7.4.14, 2.7.4.25
   H+ + ATP + dCMP <=> ADP + dCDP  (cytosol)
   Genes: smc00334 or smc01535
   Note: PROTEIN_ASSOCIATION:(smc00334 or smc01535)

8. ATP dCDP phosphotransferase, EC 2.7.4.6
   ATP + dCDP <=> ADP + dCTP  (cytosol)
   Genes: smc00595
   Note: PROTEIN_ASSOCIATION:smc00595

9. dCTP aminohydrolase, EC 3.5.4.13
   H+ + H2O + dCTP => NH3 + dUTP  (cytosol)
   Genes: smc02218
   Note: PROTEIN_ASSOCIATION:smc02218

10. ATP dUDP phosphotransferase, EC 2.7.4.6
   ATP + dUDP <=> ADP + dUTP  (cytosol)
   Genes: smc00595
   Note: PROTEIN_ASSOCIATION:smc00595

11. dUTP nucleotidohydrolase, EC 3.6.1.19, 3.6.1.23
   H2O + dUTP => PPi + 2 H+ + dUMP  (cytosol)
   Genes: smc00461 or smc00408
   Note: PROTEIN_ASSOCIATION:(smc00461 or smc00408)

12. ATP:deoxyuridine 5'-phosphotransferase, EC 2.7.1.21
   ATP + Deoxyuridine <=> H+ + ADP + dUMP  (cytosol)
   Genes: smc02736
   Note: PROTEIN_ASSOCIATION:smc02736

13. dCTP aminohydrolase (dUMP-forming), EC 3.5.4.30
   2 H2O + dCTP <=> PPi + H+ + NH3 + dUMP  (cytosol)
   Genes: smc04124
   Note: PROTEIN_ASSOCIATION:smc04124

14. ATP dUMP phosphotransferase, EC 2.7.4.4, 2.7.4.9
   H+ + ATP + dUMP <=> ADP + dUDP  (cytosol)
   Genes: smc00577 or smb21170
   Note: PROTEIN_ASSOCIATION:(smc00577 or smb21170)

15. 2 Deoxyuridine 5 monophosphate phosphohydrolase, EC 3.1.3.5
   H2O + dUMP => Phosphate + Deoxyuridine  (cytosol)
   Genes: smc04018 or smc02063
   Note: PROTEIN_ASSOCIATION:(smc04018 or smc02063)

16. deoxyuridine:orthophosphate 2-deoxy-D-ribosyltransferase, EC 2.4.2.1, 2.4.2.23, 2.4.2.3
   Phosphate + Deoxyuridine <=> Uracil + deoxyribose-1-phosphate  (cytosol)
   Genes: smc00850 or smc04123
   Note: PROTEIN_ASSOCIATION:(smc00850 or smc04123)

17. uracil hydro lyase adding D ribose 5 phosphatepseudouridine 5 phosphate forming, EC 3.2.-.-, 4.2.1.70
   ribose-5-phosphate + Uracil => H2O + Pseudouridine 5'-phosphate  (cytosol)
   Genes: (smc01099 and smc00321) or (unknown gene and smc01275 and unknown gene and smc00647 and unknown gene and smc00904)
   Note: PROTEIN_ASSOCIATION:((smc01099 and smc00321) or (Unknown and smc01275 and Unknown and smc00647 and Unknown and smc00904))

18. UMP diphosphate phospho alpha D ribosyltransferase, EC 2.4.2.9
   PRPP + Uracil => PPi + H+ + UMP  (cytosol)
   Genes: smc04121 and unknown gene
   Note: PROTEIN_ASSOCIATION:(smc04121 and Unknown)

19. Uridine 5'-monophosphate phosphohydrolase, EC 3.1.3.5
   H2O + UMP => Phosphate + Uridine  (cytosol)
   Genes: smc04018
   Note: PROTEIN_ASSOCIATION:smc04018

20. ATP UMP phosphotransferase, EC 2.7.4.14, 2.7.4.22, 2.7.4.4
   H+ + ATP + UMP <=> ADP + UDP  (cytosol)
   Genes: smc01288 or (smc00577 or smb21170)
   Note: PROTEIN_ASSOCIATION:(smc01288 or (smc00577 or smb21170))

21. 5,6-Dihydrouracil:NADP+ oxidoreductase, EC 1.3.1.2
   NADP + Hydrouracil <=> H+ + NADPH + Uracil  (cytosol)
   Genes: smc01815
   Note: PROTEIN_ASSOCIATION:smc01815

22. thymidine phosphate deoxy alpha D ribosyltransferase, EC 2.4.2.2, 2.4.2.4
   Phosphate + Thymidine <=> Thymine + deoxyribose-1-phosphate  (cytosol)
   Genes: smc04122
   Note: PROTEIN_ASSOCIATION:smc04122

23. 5,6-Dihydrothymine:NADP+ oxidoreductase, EC 1.3.1.2
   NADP + Dihydrothymine <=> H+ + NADPH + Thymine  (cytosol)
   Genes: smc01815
   Note: PROTEIN_ASSOCIATION:smc01815

24. 5,10-Methylenetetrahydrofolate:dUMP C-methyltransferase, EC 2.1.1.45
   5-10-Methylenetetrahydrofolate + dUMP => dTMP + Dihydrofolate  (cytosol)
   Genes: smc01444
   Note: PROTEIN_ASSOCIATION:smc01444

25. Thymidylate 5'-phosphohydrolase, EC 3.1.3.35, 3.1.3.5
   H2O + dTMP => Phosphate + Thymidine  (cytosol)
   Genes: smc04018
   Note: PROTEIN_ASSOCIATION:smc04018

26. ATP:thymidine 5'-phosphotransferase, EC 2.7.1.21
   ATP + Thymidine <=> H+ + ADP + dTMP  (cytosol)
   Genes: smc02736
   Note: PROTEIN_ASSOCIATION:smc02736

27. ATP:dTMP phosphotransferase, EC 2.7.4.12, 2.7.4.13, 2.7.4.9
   H+ + ATP + dTMP <=> ADP + dTDP  (cytosol)
   Genes: smc01189
   Note: PROTEIN_ASSOCIATION:smc01189

28. ATP dTDP phosphotransferase, EC 2.7.4.6
   ATP + dTDP <=> ADP + TTP  (cytosol)
   Genes: smc00595
   Note: PROTEIN_ASSOCIATION:smc00595

29. 2'-Deoxycytidine 5'-monophosphate phosphohydrolase, EC 3.1.3.-, 3.1.3.5
   H2O + dCMP => Phosphate + Deoxycytidine  (cytosol)
   Genes: smc04018
   Note: PROTEIN_ASSOCIATION:smc04018

30. Deoxycytidine aminohydrolase, EC 3.5.4.14, 3.5.4.5
   H+ + H2O + Deoxycytidine => NH3 + Deoxyuridine  (cytosol)
   Genes: smc04124 or (smc02604 or smc03059)
   Note: PROTEIN_ASSOCIATION:(smc04124 or (smc02604 or smc03059))

31. Cytosine aminohydrolase, EC 3.5.4.1
   H+ + H2O + Cytosine => NH3 + Uracil  (cytosol)
   Genes: sma2371 or smc02420 or smb20128
   Note: PROTEIN_ASSOCIATION:(sma2371 or smc02420 or smb20128)

32. Orotidine 5 phosphate diphosphate phospho alpha D ribosyl transferase, EC 2.4.2.10
   PRPP + Orotate => PPi + H+ + Orotidylic acid  (cytosol)
   Genes: smc02165 or smc00554
   Note: PROTEIN_ASSOCIATION:(smc02165 or smc00554)

33. orotidine 5 phosphate carboxy lyase UMP forming, EC 4.1.1.23
   H+ + Orotidylic acid => CO2 + UMP  (cytosol)
   Genes: smc00412
   Note: PROTEIN_ASSOCIATION:smc00412

34. (S)-Dihydroorotate amidohydrolase, EC 3.5.2.3
   H2O + S-Dihydroorotate <=> H+ + N-Carbamoyl-L-aspartate  (cytosol)
   Genes: (smc01361 or smc02166) or smb21166
   Note: PROTEIN_ASSOCIATION:((smc01361 or smc02166) or smb21166)

35. 2',3'-Cyclic CMP 3'-nucleotidohydrolase, EC 3.1.4.16
   H2O + 2',3'-Cyclic CMP => H+ + 3'-CMP  (cytosol)
   Genes: smc04449
   Note: PROTEIN_ASSOCIATION:smc04449

36. Cytidine-5'-monophosphate phosphohydrolase, EC 3.1.3.5, 3.1.3.91
   H2O + CMP => Phosphate + Cytidine  (cytosol)
   Genes: smc04018
   Note: PROTEIN_ASSOCIATION:smc04018

37. ITP:cytidine 5'-phosphotransferase, EC 2.7.1.48
   ITP + Cytidine <=> H+ + CMP + IDP  (cytosol)
   Genes: smc00334 or smc01535
   Note: PROTEIN_ASSOCIATION:(smc00334 or smc01535)

38. Cytidine aminohydrolase, EC 3.5.4.5
   H+ + H2O + Cytidine => NH3 + Uridine  (cytosol)
   Genes: smc04124 or (smc02604 or smc03059)
   Note: PROTEIN_ASSOCIATION:(smc04124 or (smc02604 or smc03059))

39. 2',3'-Cyclic UMP 3'-nucleotidohydrolase, EC 3.1.4.16
   H2O + 2',3'-Cyclic UMP => H+ + 3'-UMP  (cytosol)
   Genes: smc04449
   Note: PROTEIN_ASSOCIATION:smc04449

40. 5-Methylcytosine aminohydrolase, EC 3.5.4.1
   H+ + H2O + 5-Methylcytosine => NH3 + Thymine  (cytosol)
   Genes: smc02420 or smb20128 or sma2371
   Note: PROTEIN_ASSOCIATION:(smc02420 or smb20128 or sma2371)

41. P1 P4 bis5 uridyl tetraphosphate uridylohydrolase, EC 3.6.1.17
   H2O + UppppU => H+ + UMP + UTP  (cytosol)
   Genes: smc02106
   Note: PROTEIN_ASSOCIATION:smc02106

42. hydrogen carbonate L glutamine amido ligase ADP forming carbamate phosphorylating, EC 6.3.5.5
   2 ATP + H2O + L-Glutamine + H2CO3 => 2 H+ + 2 ADP + Phosphate + L-Glutamate + Carbamoylphosphate  (cytosol)
   Genes: smc01569 and smc01215
   Note: PROTEIN_ASSOCIATION:(smc01569 and smc01215)

43. Carbamoyl-phosphate:L-aspartate carbamoyltransferase, EC 2.1.3.2
   L-Aspartate + Carbamoylphosphate => H+ + Phosphate + N-Carbamoyl-L-aspartate  (cytosol)
   Genes: smc01360
   Note: PROTEIN_ASSOCIATION:smc01360

44. 5,6-Dihydrouracil amidohydrolase, EC 3.5.2.2
   H2O + Hydrouracil => H+ + 3-Ureidopropanoate  (cytosol)
   Genes: smc01821 or (sma1952 or smc00047 or smb21600)
   Note: PROTEIN_ASSOCIATION:(smc01821 or (sma1952 or smc00047 or smb21600))

45. N-Carbamoyl-beta-alanine amidohydrolase, EC 3.5.1.6
   2 H+ + H2O + 3-Ureidopropanoate => CO2 + NH3 + beta-Alanine  (cytosol)
   Genes: smc01820
   Note: PROTEIN_ASSOCIATION:smc01820

46. 5,6-Dihydrothymine amidohydrolase, EC 3.5.2.2
   H2O + Dihydrothymine => H+ + 3-Ureidoisobutyrate  (cytosol)
   Genes: smc01821 or (sma1952 or smb21600 or smc00047)
   Note: PROTEIN_ASSOCIATION:(smc01821 or (sma1952 or smb21600 or smc00047))

47. 3-Ureidoisobutyrate amidohydrolase, EC 3.5.1.6
   2 H+ + H2O + 3-Ureidoisobutyrate => CO2 + NH3 + 3-Aminoisobutanoate  (cytosol)
   Genes: smc01820
   Note: PROTEIN_ASSOCIATION:smc01820

48. NADPH oxidized thioredoxin oxidoreductase, EC 1.6.4.5, 1.8.1.9
   H+ + NADPH + trdox <=> NADP + trdrd  (cytosol)
   Genes: smc01159 or smc01224
   Note: PROTEIN_ASSOCIATION:(smc01159 or smc01224)

49. 2 Deoxyuridine 5 diphosphate oxidized thioredoxin 2 oxidoreductase, EC 1.17.4.1
   UDP + trdrd => H2O + trdox + dUDP  (cytosol)
   Genes: unknown gene
   Note: PROTEIN_ASSOCIATION:Unknown

Genes: smc00334, smc01535, smc00595, smc01820, smc04018, smc00412, sma2371, smc02420, smb20128, smc02165, smc00554, smc01361, smc02166, smb21166, smc04449, smc04122, smc02736, smc01099, smc00321, smc01275, smc00647, smc00904, smc04121, smc01025, smc03826, smc01360, smc02106, smc02218, smc01569, smc01215, smc04124, smc00577, smb21170, smc02604, smc03059, smc01821, sma1952, smc00047, smb21600, smc01815, smc02063, smc01288, smc00850, smc04123, smc00461, smc00408, smc01189, smc01159, smc01224, smc01444